Nicotinate and nicotinamide metabolism in Anaerobutyricum hallii
Subsystem of 39488.0 (lanl/friendlyNets), a genome-scale metabolic model of Anaerobutyricum hallii. It holds 13 reactions and 12 genes.
The model file names no subsystems; reactions are grouped by the subsystem or pathway that their identifiers have in BiGG, VMH, KEGG or MetaCyc, so a group may be only a fragment of its pathway.

1. Nicotinamide amidohydrolase, EC 3.5.1.19, 3.5.1.4
   Nicotinamide + H2O => Niacin + NH3  (cytosol)
   Genes: QUF80189.1

2. nicotinic acid mononucleotide pyrophosphorylase, EC 2.4.2.11, 6.3.4.21
   H2O + ATP + PRPP + Niacin => ADP + Phosphate + PPi + H+ + Nicotinate ribonucleotide  (cytosol)
   Genes: QUF80575.1

3. Nicotinate D-ribonucleotide phosphohydrolase, EC 3.1.3.5
   Nicotinate ribonucleotide + H2O => Nicotinate D-ribonucleoside + Phosphate  (cytosol)
   Genes: QUF80947.1

4. Nicotinamide-D-ribonucleotide amidohydrolase, EC 3.5.1.42
   H2O + Nicotinamide ribonucleotide <=> NH3 + Nicotinate ribonucleotide  (cytosol)
   Genes: QUF81512.1 or QUF80894.1

5. ATP:nicotinamide-nucleotide adenylyltransferase, EC 2.7.7.1, 2.7.7.18
   ATP + Nicotinate ribonucleotide <=> Deamido-NAD + PPi  (cytosol)
   Genes: QUF79105.1

6. deamido-NAD+:ammonia ligase (AMP-forming), EC 6.3.1.5, 6.3.5.1
   ATP + NH3 + Deamido-NAD => NAD + PPi + AMP + 2 H+  (cytosol)
   Genes: QUF81750.1

7. Nicotinate D-ribonucleotide:diphosphate phosphoribosyltransferase, EC 2.4.2.11
   PPi + Nicotinate ribonucleotide <=> PRPP + Niacin  (cytosol)
   Genes: QUF80575.1

8. Nicotinate-nucleotide:pyrophosphate phosphoribosyltransferase (carboxylating), EC 2.4.2.19
   H+ + PRPP + Quinolinate => CO2 + PPi + Nicotinate ribonucleotide  (cytosol)
   Genes: QUF80567.1

9. NAD+ phosphohydrolase, EC 3.6.1.22, 3.6.1.9
   H2O + NAD => AMP + 2 H+ + Nicotinamide ribonucleotide  (cytosol)
   Genes: QUF79605.1

10. ATP:nicotinamide-nucleotide adenylyltransferase, EC 2.7.7.1, 2.7.7.18
   ATP + Nicotinamide ribonucleotide => NAD + PPi  (cytosol)
   Genes: QUF79105.1

11. ATP:NAD+ 2'-phosphotransferase, EC 2.7.1.23
   ATP + NAD => NADP + ADP + H+  (cytosol)
   Genes: QUF79060.1

12. L-aspartate:oxygen oxidoreductase, EC 1.4.3.16
   O2 + L-Aspartate => H2O2 + H+ + Iminoaspartate  (cytosol)
   Genes: QUF80566.1

13. glycerone phosphate:iminosuccinate alkyltransferase (cyclizing), EC 2.5.1.72
   Glycerone-phosphate + Iminoaspartate => Quinolinate + 2 H2O + Phosphate  (cytosol)
   Genes: QUF80565.1

Genes: QUF80565.1, QUF80947.1, QUF81512.1, QUF80894.1, QUF80567.1, QUF80189.1, QUF79105.1, QUF80575.1, QUF79605.1, QUF79060.1, QUF80566.1, QUF81750.1